# Metabolic pathways - Pseudomonas hygromyciniae (part 1 of 6)
KEGG pathway phyg01100
Organism: Pseudomonas hygromyciniae (Prokaryotes > Bacteria > other Gammaproteobacteria > Pseudomonas)
Projected from a reference pathway through KEGG orthologs, so not all of it need apply to this organism.
Only part of this genome's gene assignments is listed here.
Class: Pathway map

beta-Oxidation (module M00087, complete in this genome)
Step 1: Palmitoyl-CoA <=> trans-Hexadec-2-enoyl-CoA. Palmitoyl-CoA + FAD <=> trans-Hexadec-2-enoyl-CoA + FADH2 (R01279, EC 1.3.8.7, 1.3.99.-). Catalysed by acyl-CoA dehydrogenase: JTY93_16010; acyl-CoA dehydrogenase: JTY93_10625.
Step 2: trans-Hexadec-2-enoyl-CoA <=> (S)-3-Hydroxyhexadecanoyl-CoA. (S)-3-Hydroxyhexadecanoyl-CoA <=> trans-Hexadec-2-enoyl-CoA + H2O (R04738, EC 4.2.1.17). Catalysed by 3-hydroxyacyl-CoA dehydrogenase / enoyl-CoA hydratase / 3-hydroxybutyryl-CoA epimerase / enoyl-CoA isomerase: fadB (JTY93_18150).
Step 3: (S)-3-Hydroxyhexadecanoyl-CoA <=> 3-Oxopalmitoyl-CoA. (S)-3-Hydroxyhexadecanoyl-CoA + NAD+ <=> 3-Oxopalmitoyl-CoA + NADH + H+ (R04737, EC 1.1.1.35). Catalysed by 3-hydroxyacyl-CoA dehydrogenase / enoyl-CoA hydratase / 3-hydroxybutyryl-CoA epimerase / enoyl-CoA isomerase: fadB.
Step 4: 3-Oxopalmitoyl-CoA <=> Tetradecanoyl-CoA + Acetyl-CoA. Tetradecanoyl-CoA + Acetyl-CoA <=> CoA + 3-Oxopalmitoyl-CoA (R03991, EC 2.3.1.16). Catalysed by acetyl-CoA acyltransferase: fadA (JTY93_18145).
Step 5: Tetradecanoyl-CoA <=> trans-Tetradec-2-enoyl-CoA. Tetradecanoyl-CoA + FAD <=> trans-Tetradec-2-enoyl-CoA + FADH2 (R03990, EC 1.3.8.7, 1.3.99.-). Catalysed by acyl-CoA dehydrogenase: JTY93_16010; acyl-CoA dehydrogenase: JTY93_10625.
Step 6: trans-Tetradec-2-enoyl-CoA <=> (S)-3-Hydroxytetradecanoyl-CoA. (S)-3-Hydroxytetradecanoyl-CoA <=> trans-Tetradec-2-enoyl-CoA + H2O (R04740, EC 4.2.1.17). Catalysed by 3-hydroxyacyl-CoA dehydrogenase / enoyl-CoA hydratase / 3-hydroxybutyryl-CoA epimerase / enoyl-CoA isomerase: fadB.
Step 7: (S)-3-Hydroxytetradecanoyl-CoA <=> 3-Oxotetradecanoyl-CoA. (S)-3-Hydroxytetradecanoyl-CoA + NAD+ <=> 3-Oxotetradecanoyl-CoA + NADH (R04739, EC 1.1.1.35). Catalysed by 3-hydroxyacyl-CoA dehydrogenase / enoyl-CoA hydratase / 3-hydroxybutyryl-CoA epimerase / enoyl-CoA isomerase: fadB.
Step 8: 3-Oxotetradecanoyl-CoA <=> Lauroyl-CoA + Acetyl-CoA. Lauroyl-CoA + Acetyl-CoA <=> CoA + 3-Oxotetradecanoyl-CoA (R03858, EC 2.3.1.16). Catalysed by acetyl-CoA acyltransferase: fadA.
Step 9: Lauroyl-CoA <=> 2-trans-Dodecenoyl-CoA. Lauroyl-CoA + FAD <=> 2-trans-Dodecenoyl-CoA + FADH2 (R03857, EC 1.3.8.7, 1.3.99.-). Catalysed by acyl-CoA dehydrogenase: JTY93_16010; acyl-CoA dehydrogenase: JTY93_10625.
Step 10: 2-trans-Dodecenoyl-CoA <=> (S)-3-Hydroxydodecanoyl-CoA. (S)-3-Hydroxydodecanoyl-CoA <=> 2-trans-Dodecenoyl-CoA + H2O (R04170, EC 4.2.1.17). Catalysed by 3-hydroxyacyl-CoA dehydrogenase / enoyl-CoA hydratase / 3-hydroxybutyryl-CoA epimerase / enoyl-CoA isomerase: fadB.
Step 11: (S)-3-Hydroxydodecanoyl-CoA <=> 3-Oxododecanoyl-CoA. (S)-3-Hydroxydodecanoyl-CoA + NAD+ <=> 3-Oxododecanoyl-CoA + NADH + H+ (R04741, EC 1.1.1.35). Catalysed by 3-hydroxyacyl-CoA dehydrogenase / enoyl-CoA hydratase / 3-hydroxybutyryl-CoA epimerase / enoyl-CoA isomerase: fadB.
Step 12: 3-Oxododecanoyl-CoA <=> Decanoyl-CoA + Acetyl-CoA. Decanoyl-CoA + Acetyl-CoA <=> CoA + 3-Oxododecanoyl-CoA (R04742, EC 2.3.1.16). Catalysed by acetyl-CoA acyltransferase: fadA.
Step 13: Decanoyl-CoA <=> trans-Dec-2-enoyl-CoA. Decanoyl-CoA + FAD <=> trans-Dec-2-enoyl-CoA + FADH2 (R04754, EC 1.3.8.7, 1.3.99.-). Catalysed by acyl-CoA dehydrogenase: JTY93_16010; acyl-CoA dehydrogenase: JTY93_10625.
Step 14: trans-Dec-2-enoyl-CoA <=> (S)-Hydroxydecanoyl-CoA. (S)-Hydroxydecanoyl-CoA <=> trans-Dec-2-enoyl-CoA + H2O (R04744, EC 4.2.1.17). Catalysed by 3-hydroxyacyl-CoA dehydrogenase / enoyl-CoA hydratase / 3-hydroxybutyryl-CoA epimerase / enoyl-CoA isomerase: fadB.
Step 15: (S)-Hydroxydecanoyl-CoA <=> 3-Oxodecanoyl-CoA. Reaction R04743.
Step 16: 3-Oxodecanoyl-CoA <=> Octanoyl-CoA + Acetyl-CoA. Octanoyl-CoA + Acetyl-CoA <=> CoA + 3-Oxodecanoyl-CoA (R03778, EC 2.3.1.16). Catalysed by acetyl-CoA acyltransferase: fadA.
Step 17: Octanoyl-CoA <=> trans-Oct-2-enoyl-CoA. Octanoyl-CoA + FAD <=> trans-Oct-2-enoyl-CoA + FADH2 (R03777, EC 1.3.8.7, 1.3.99.-). Catalysed by acyl-CoA dehydrogenase: JTY93_16010; acyl-CoA dehydrogenase: JTY93_10625.
Step 18: trans-Oct-2-enoyl-CoA <=> (S)-3-Hydroxyoctanoyl-CoA. (S)-3-Hydroxyoctanoyl-CoA <=> trans-Oct-2-enoyl-CoA + H2O (R04746, EC 4.2.1.17). Catalysed by 3-hydroxyacyl-CoA dehydrogenase / enoyl-CoA hydratase / 3-hydroxybutyryl-CoA epimerase / enoyl-CoA isomerase: fadB.
Step 19: (S)-3-Hydroxyoctanoyl-CoA <=> 3-Oxooctanoyl-CoA. (S)-3-Hydroxyoctanoyl-CoA + NAD+ <=> 3-Oxooctanoyl-CoA + NADH + H+ (R04745, EC 1.1.1.35). Catalysed by 3-hydroxyacyl-CoA dehydrogenase / enoyl-CoA hydratase / 3-hydroxybutyryl-CoA epimerase / enoyl-CoA isomerase: fadB.
Step 20: 3-Oxooctanoyl-CoA <=> Hexanoyl-CoA + Acetyl-CoA. Hexanoyl-CoA + Acetyl-CoA <=> CoA + 3-Oxooctanoyl-CoA (R04747, EC 2.3.1.16). Catalysed by acetyl-CoA acyltransferase: fadA.
Step 21: Hexanoyl-CoA <=> trans-Hex-2-enoyl-CoA. Hexanoyl-CoA + FAD <=> trans-Hex-2-enoyl-CoA + FADH2 (R04751, EC 1.3.8.7, 1.3.99.-). Catalysed by acyl-CoA dehydrogenase: JTY93_16010; acyl-CoA dehydrogenase: JTY93_10625.
Step 22: trans-Hex-2-enoyl-CoA <=> (S)-Hydroxyhexanoyl-CoA. (S)-Hydroxyhexanoyl-CoA <=> trans-Hex-2-enoyl-CoA + H2O (R04749, EC 4.2.1.17). Catalysed by 3-hydroxyacyl-CoA dehydrogenase / enoyl-CoA hydratase / 3-hydroxybutyryl-CoA epimerase / enoyl-CoA isomerase: fadB.
Step 23: (S)-Hydroxyhexanoyl-CoA <=> 3-Oxohexanoyl-CoA. (S)-Hydroxyhexanoyl-CoA + NAD+ <=> 3-Oxohexanoyl-CoA + NADH + H+ (R04748, EC 1.1.1.35). Catalysed by 3-hydroxyacyl-CoA dehydrogenase / enoyl-CoA hydratase / 3-hydroxybutyryl-CoA epimerase / enoyl-CoA isomerase: fadB.
Step 24: 3-Oxohexanoyl-CoA <=> Butanoyl-CoA + Acetyl-CoA. Acetyl-CoA + Butanoyl-CoA <=> CoA + 3-Oxohexanoyl-CoA (R01177, EC 2.3.1.16, 2.3.1.9). Catalysed by acetyl-CoA C-acetyltransferase: JTY93_18940; acetyl-CoA acyltransferase: fadA.
Step 25: Butanoyl-CoA <=> Crotonoyl-CoA. Butanoyl-CoA + FAD <=> FADH2 + Crotonoyl-CoA (R01175, EC 1.3.8.7, 1.3.99.-). Catalysed by acyl-CoA dehydrogenase: JTY93_16010; acyl-CoA dehydrogenase: JTY93_10625.
Step 26: Crotonoyl-CoA <=> (S)-3-Hydroxybutanoyl-CoA. (S)-3-Hydroxybutanoyl-CoA <=> Crotonoyl-CoA + H2O (R03026, EC 4.2.1.17). Catalysed by 3-hydroxyacyl-CoA dehydrogenase / enoyl-CoA hydratase / 3-hydroxybutyryl-CoA epimerase / enoyl-CoA isomerase: fadB.
Step 27: (S)-3-Hydroxybutanoyl-CoA <=> Acetoacetyl-CoA. (S)-3-Hydroxybutanoyl-CoA + NAD+ <=> Acetoacetyl-CoA + NADH + H+ (R01975, EC 1.1.1.35). Catalysed by 3-hydroxyacyl-CoA dehydrogenase / enoyl-CoA hydratase / 3-hydroxybutyryl-CoA epimerase / enoyl-CoA isomerase: fadB.
Step 28: Acetoacetyl-CoA <=> Acetyl-CoA. 2 Acetyl-CoA <=> CoA + Acetoacetyl-CoA (R00238, EC 2.3.1.16, 2.3.1.9). Catalysed by acetyl-CoA C-acetyltransferase: JTY93_18940; acetyl-CoA acyltransferase: fadA.

Fatty acid biosynthesis, elongation (module M00083, complete in this genome)
Step 1: Acetyl-[acyl-carrier protein] + Malonyl-[acyl-carrier protein] <=> Acetoacetyl-[acp]. Reaction R04355.
Step 2: Acetoacetyl-[acp] <=> (3R)-3-Hydroxybutanoyl-[acyl-carrier protein]. (3R)-3-Hydroxybutanoyl-[acyl-carrier protein] + NADP+ <=> Acetoacetyl-[acp] + NADPH + H+ (R04533, EC 1.1.1.100). Catalysed by 3-oxoacyl-[acyl-carrier protein] reductase: JTY93_03065, JTY93_10630.
Step 3: (3R)-3-Hydroxybutanoyl-[acyl-carrier protein] <=> But-2-enoyl-[acyl-carrier protein]. (3R)-3-Hydroxybutanoyl-[acyl-carrier protein] <=> But-2-enoyl-[acyl-carrier protein] + H2O (R04428, EC 4.2.1.59). Catalysed by 3-hydroxyacyl-[acyl-carrier protein] dehydratase / trans-2-decenoyl-[acyl-carrier protein] isomerase: fabA (JTY93_08085); 3-hydroxyacyl-[acyl-carrier-protein] dehydratase: fabZ (JTY93_05780).
Step 4: But-2-enoyl-[acyl-carrier protein] <=> Butyryl-[acp]. Butyryl-[acp] + NAD+ <=> But-2-enoyl-[acyl-carrier protein] + NADH + H+ (R04429, EC 1.3.1.9). Catalysed by enoyl-[acyl-carrier protein] reductase / trans-2-enoyl-CoA reductase (NAD+): JTY93_17925.
Step 5: Butyryl-[acp] + Malonyl-[acyl-carrier protein] <=> 3-Oxohexanoyl-[acp]. Reaction R04952.
Step 6: 3-Oxohexanoyl-[acp] <=> (3R)-3-Hydroxyhexanoyl-[acyl-carrier protein]. (3R)-3-Hydroxyhexanoyl-[acyl-carrier protein] + NADP+ <=> 3-Oxohexanoyl-[acp] + NADPH + H+ (R04953, EC 1.1.1.100). Catalysed by 3-oxoacyl-[acyl-carrier protein] reductase: JTY93_03065, JTY93_10630.
Step 7: (3R)-3-Hydroxyhexanoyl-[acyl-carrier protein] <=> trans-Hex-2-enoyl-[acp]. (3R)-3-Hydroxyhexanoyl-[acyl-carrier protein] <=> trans-Hex-2-enoyl-[acp] + H2O (R04954, EC 4.2.1.59). Catalysed by 3-hydroxyacyl-[acyl-carrier protein] dehydratase / trans-2-decenoyl-[acyl-carrier protein] isomerase: fabA; 3-hydroxyacyl-[acyl-carrier-protein] dehydratase: fabZ.
Step 8: trans-Hex-2-enoyl-[acp] <=> Hexanoyl-[acp]. Hexanoyl-[acp] + NAD+ <=> trans-Hex-2-enoyl-[acp] + NADH + H+ (R04955, EC 1.3.1.9). Catalysed by enoyl-[acyl-carrier protein] reductase / trans-2-enoyl-CoA reductase (NAD+): JTY93_17925.
Step 9: Hexanoyl-[acp] + Malonyl-[acyl-carrier protein] <=> 3-Oxooctanoyl-[acp]. Reaction R04957.
Step 10: 3-Oxooctanoyl-[acp] <=> (3R)-3-Hydroxyoctanoyl-[acyl-carrier protein]. (3R)-3-Hydroxyoctanoyl-[acyl-carrier protein] + NADP+ <=> 3-Oxooctanoyl-[acp] + NADPH + H+ (R04536, EC 1.1.1.100). Catalysed by 3-oxoacyl-[acyl-carrier protein] reductase: JTY93_03065, JTY93_10630.
Step 11: (3R)-3-Hydroxyoctanoyl-[acyl-carrier protein] <=> trans-Oct-2-enoyl-[acp]. (3R)-3-Hydroxyoctanoyl-[acyl-carrier protein] <=> trans-Oct-2-enoyl-[acp] + H2O (R04537, EC 4.2.1.59). Catalysed by 3-hydroxyacyl-[acyl-carrier protein] dehydratase / trans-2-decenoyl-[acyl-carrier protein] isomerase: fabA; 3-hydroxyacyl-[acyl-carrier-protein] dehydratase: fabZ.
Step 12: trans-Oct-2-enoyl-[acp] <=> Octanoyl-[acp]. Octanoyl-[acp] + NAD+ <=> trans-Oct-2-enoyl-[acp] + NADH + H+ (R04958, EC 1.3.1.9). Catalysed by enoyl-[acyl-carrier protein] reductase / trans-2-enoyl-CoA reductase (NAD+): JTY93_17925.
Step 13: Octanoyl-[acp] + Malonyl-[acyl-carrier protein] <=> 3-Oxodecanoyl-[acp]. Reaction R04960.
Step 14: 3-Oxodecanoyl-[acp] <=> (3R)-3-Hydroxydecanoyl-[acyl-carrier protein]. (3R)-3-Hydroxydecanoyl-[acyl-carrier protein] + NADP+ <=> 3-Oxodecanoyl-[acp] + NADPH (R04534, EC 1.1.1.100). Catalysed by 3-oxoacyl-[acyl-carrier protein] reductase: JTY93_03065, JTY93_10630.
Step 15: (3R)-3-Hydroxydecanoyl-[acyl-carrier protein] <=> trans-Dec-2-enoyl-[acp]. (3R)-3-Hydroxydecanoyl-[acyl-carrier protein] <=> trans-Dec-2-enoyl-[acp] + H2O (R04535, EC 4.2.1.59). Catalysed by 3-hydroxyacyl-[acyl-carrier protein] dehydratase / trans-2-decenoyl-[acyl-carrier protein] isomerase: fabA; 3-hydroxyacyl-[acyl-carrier-protein] dehydratase: fabZ.
Step 16: trans-Dec-2-enoyl-[acp] <=> Decanoyl-[acp]. Decanoyl-[acp] + NAD+ <=> trans-Dec-2-enoyl-[acp] + NADH + H+ (R04961, EC 1.3.1.9). Catalysed by enoyl-[acyl-carrier protein] reductase / trans-2-enoyl-CoA reductase (NAD+): JTY93_17925.
Step 17: Decanoyl-[acp] + Malonyl-[acyl-carrier protein] <=> 3-Oxododecanoyl-[acp]. Reaction R04963.
Step 18: 3-Oxododecanoyl-[acp] <=> (3R)-3-Hydroxydodecanoyl-[acyl-carrier protein]. (3R)-3-Hydroxydodecanoyl-[acyl-carrier protein] + NADP+ <=> 3-Oxododecanoyl-[acp] + NADPH + H+ (R04964, EC 1.1.1.100). Catalysed by 3-oxoacyl-[acyl-carrier protein] reductase: JTY93_03065, JTY93_10630.
Step 19: (3R)-3-Hydroxydodecanoyl-[acyl-carrier protein] <=> trans-Dodec-2-enoyl-[acp]. (3R)-3-Hydroxydodecanoyl-[acyl-carrier protein] <=> trans-Dodec-2-enoyl-[acp] + H2O (R04965, EC 4.2.1.59). Catalysed by 3-hydroxyacyl-[acyl-carrier protein] dehydratase / trans-2-decenoyl-[acyl-carrier protein] isomerase: fabA; 3-hydroxyacyl-[acyl-carrier-protein] dehydratase: fabZ.
Step 20: trans-Dodec-2-enoyl-[acp] <=> Dodecanoyl-[acyl-carrier protein]. Dodecanoyl-[acyl-carrier protein] + NAD+ <=> trans-Dodec-2-enoyl-[acp] + NADH + H+ (R04724, EC 1.3.1.9). Catalysed by enoyl-[acyl-carrier protein] reductase / trans-2-enoyl-CoA reductase (NAD+): JTY93_17925.
Step 21: Dodecanoyl-[acyl-carrier protein] + Malonyl-[acyl-carrier protein] <=> 3-Oxotetradecanoyl-[acp]. Reaction R04726.
Step 22: 3-Oxotetradecanoyl-[acp] <=> (3R)-3-Hydroxytetradecanoyl-[acyl-carrier protein]. (3R)-3-Hydroxytetradecanoyl-[acyl-carrier protein] + NADP+ <=> 3-Oxotetradecanoyl-[acp] + NADPH + H+ (R04566, EC 1.1.1.100). Catalysed by 3-oxoacyl-[acyl-carrier protein] reductase: JTY93_03065, JTY93_10630.
Step 23: (3R)-3-Hydroxytetradecanoyl-[acyl-carrier protein] <=> trans-Tetradec-2-enoyl-[acp]. (3R)-3-Hydroxytetradecanoyl-[acyl-carrier protein] <=> trans-Tetradec-2-enoyl-[acp] + H2O (R04568, EC 4.2.1.59). Catalysed by 3-hydroxyacyl-[acyl-carrier protein] dehydratase / trans-2-decenoyl-[acyl-carrier protein] isomerase: fabA; 3-hydroxyacyl-[acyl-carrier-protein] dehydratase: fabZ.
Step 24: trans-Tetradec-2-enoyl-[acp] <=> Tetradecanoyl-[acp]. Tetradecanoyl-[acp] + NAD+ <=> trans-Tetradec-2-enoyl-[acp] + NADH + H+ (R04966, EC 1.3.1.9). Catalysed by enoyl-[acyl-carrier protein] reductase / trans-2-enoyl-CoA reductase (NAD+): JTY93_17925.
Step 25: Tetradecanoyl-[acp] + Malonyl-[acyl-carrier protein] <=> 3-Oxohexadecanoyl-[acp]. Reaction R04968.
Step 26: 3-Oxohexadecanoyl-[acp] <=> (3R)-3-Hydroxypalmitoyl-[acyl-carrier protein]. (3R)-3-Hydroxypalmitoyl-[acyl-carrier protein] + NADP+ <=> 3-Oxohexadecanoyl-[acp] + NADPH + H+ (R04543, EC 1.1.1.100). Catalysed by 3-oxoacyl-[acyl-carrier protein] reductase: JTY93_03065, JTY93_10630.
Step 27: (3R)-3-Hydroxypalmitoyl-[acyl-carrier protein] <=> trans-Hexadec-2-enoyl-[acp]. (3R)-3-Hydroxypalmitoyl-[acyl-carrier protein] <=> trans-Hexadec-2-enoyl-[acp] + H2O (R04544, EC 4.2.1.59). Catalysed by 3-hydroxyacyl-[acyl-carrier protein] dehydratase / trans-2-decenoyl-[acyl-carrier protein] isomerase: fabA; 3-hydroxyacyl-[acyl-carrier-protein] dehydratase: fabZ.
Step 28: trans-Hexadec-2-enoyl-[acp] <=> Hexadecanoyl-[acp]. Hexadecanoyl-[acp] + NAD+ <=> trans-Hexadec-2-enoyl-[acp] + NADH + H+ (R04969, EC 1.3.1.9). Catalysed by enoyl-[acyl-carrier protein] reductase / trans-2-enoyl-CoA reductase (NAD+): JTY93_17925.

Valine/isoleucine biosynthesis, pyruvate => valine / 2-oxobutanoate => isoleucine (module M00019, complete in this genome)
Step 1: Pyruvate <=> (S)-2-Acetolactate. (S)-2-Acetolactate + CO2 <=> 2 Pyruvate (R00226, EC 2.2.1.6). Catalysed by acetolactate synthase I/III small subunit: ilvN (JTY93_03850).
Step 2: (S)-2-Acetolactate <=> 3-Hydroxy-3-methyl-2-oxobutanoic acid (R05071, EC 1.1.1.86). Catalysed by ketol-acid reductoisomerase: ilvC (JTY93_03855).
Step 3: 3-Hydroxy-3-methyl-2-oxobutanoic acid => (R)-2,3-Dihydroxy-3-methylbutanoate. (R)-2,3-Dihydroxy-3-methylbutanoate + NADP+ <=> 3-Hydroxy-3-methyl-2-oxobutanoic acid + NADPH + H+ (R04440, EC 1.1.1.86). Catalysed by ketol-acid reductoisomerase: ilvC.
* Alternative to steps 2-3: (S)-2-Acetolactate => (R)-2,3-Dihydroxy-3-methylbutanoate. (R)-2,3-Dihydroxy-3-methylbutanoate + NADP+ <=> (S)-2-Acetolactate + NADPH + H+ (R04439, EC 1.1.1.86). Catalysed by ketol-acid reductoisomerase: ilvC.
Step 4: (R)-2,3-Dihydroxy-3-methylbutanoate <=> 3-Methyl-2-oxobutanoic acid. (R)-2,3-Dihydroxy-3-methylbutanoate <=> 3-Methyl-2-oxobutanoic acid + H2O (R04441, EC 4.2.1.9). Catalysed by dihydroxy-acid dehydratase: ilvD (JTY93_13095), ilvD (JTY93_25745).
Step 5: 3-Methyl-2-oxobutanoic acid <=> L-Valine. L-Valine + 2-Oxoglutarate <=> 3-Methyl-2-oxobutanoic acid + L-Glutamate (R01214, EC 2.6.1.42). Catalysed by branched-chain amino acid aminotransferase: JTY93_16450, JTY93_22490.
Step 6: New starting compound: 2-Oxobutanoate <=> (S)-2-Aceto-2-hydroxybutanoate. Pyruvate + 2-Oxobutanoate <=> (S)-2-Aceto-2-hydroxybutanoate + CO2 (R08648, EC 2.2.1.6). Catalysed by acetolactate synthase I/III small subunit: ilvN.
Step 7: (S)-2-Aceto-2-hydroxybutanoate <=> (R)-3-Hydroxy-3-methyl-2-oxopentanoate (R05069, EC 1.1.1.86). Catalysed by ketol-acid reductoisomerase: ilvC.
Step 8: (R)-3-Hydroxy-3-methyl-2-oxopentanoate => (R)-2,3-Dihydroxy-3-methylpentanoate. (R)-2,3-Dihydroxy-3-methylpentanoate + NADP+ <=> (R)-3-Hydroxy-3-methyl-2-oxopentanoate + NADPH + H+ (R05068, EC 1.1.1.86). Catalysed by ketol-acid reductoisomerase: ilvC.
Step 9: (R)-2,3-Dihydroxy-3-methylpentanoate <=> (S)-3-Methyl-2-oxopentanoic acid. (R)-2,3-Dihydroxy-3-methylpentanoate <=> (S)-3-Methyl-2-oxopentanoic acid + H2O (R05070, EC 4.2.1.9). Catalysed by dihydroxy-acid dehydratase: ilvD.
Step 10: (S)-3-Methyl-2-oxopentanoic acid <=> L-Isoleucine. L-Isoleucine + 2-Oxoglutarate <=> (S)-3-Methyl-2-oxopentanoic acid + L-Glutamate (R02199, EC 2.6.1.42). Catalysed by branched-chain amino acid aminotransferase: JTY93_16450, JTY93_22490.

De novo purine biosynthesis, PRPP + glutamine => IMP (module M00048, complete in this genome)
Step 1: 5-Phospho-alpha-D-ribose 1-diphosphate + L-Glutamine <=> 5-Phosphoribosylamine. 5-Phosphoribosylamine + Diphosphate + L-Glutamate <=> L-Glutamine + 5-Phospho-alpha-D-ribose 1-diphosphate + H2O (R01072, EC 2.4.2.14). Catalysed by amidophosphoribosyltransferase: purF (JTY93_17500).
Step 2: 5-Phosphoribosylamine <=> 5'-Phosphoribosylglycinamide. ATP + 5-Phosphoribosylamine + Glycine <=> ADP + Orthophosphate + 5'-Phosphoribosylglycinamide (R04144, EC 6.3.4.13). Catalysed by phosphoribosylamine---glycine ligase: purD (JTY93_02855).
Step 3: 5'-Phosphoribosylglycinamide <=> 5'-Phosphoribosyl-N-formylglycinamide. 10-Formyltetrahydrofolate + 5'-Phosphoribosylglycinamide <=> Tetrahydrofolate + 5'-Phosphoribosyl-N-formylglycinamide (R04325, EC 2.1.2.2). Catalysed by phosphoribosylglycinamide formyltransferase 1: purN (JTY93_07250). Alternatively: Formate + ATP + 5'-Phosphoribosylglycinamide <=> ADP + Orthophosphate + 5'-Phosphoribosyl-N-formylglycinamide (R06974, EC 6.3.1.21). Catalysed by phosphoribosylglycinamide formyltransferase 2: purT (JTY93_05340).
Step 4: 5'-Phosphoribosyl-N-formylglycinamide <=> 2-(Formamido)-N1-(5'-phosphoribosyl)acetamidine. ATP + 5'-Phosphoribosyl-N-formylglycinamide + L-Glutamine + H2O <=> ADP + Orthophosphate + 2-(Formamido)-N1-(5'-phosphoribosyl)acetamidine + L-Glutamate (R04463, EC 6.3.5.3). Catalysed by phosphoribosylformylglycinamidine synthase: purL (JTY93_05270).
Step 5: 2-(Formamido)-N1-(5'-phosphoribosyl)acetamidine <=> Aminoimidazole ribotide. ATP + 2-(Formamido)-N1-(5'-phosphoribosyl)acetamidine <=> ADP + Orthophosphate + Aminoimidazole ribotide (R04208, EC 6.3.3.1). Catalysed by phosphoribosylformylglycinamidine cyclo-ligase: purM (JTY93_07255).
Step 6: Aminoimidazole ribotide <=> 5-Carboxyamino-1-(5-phospho-D-ribosyl)imidazole. Reaction R07404.
Step 7: 5-Carboxyamino-1-(5-phospho-D-ribosyl)imidazole <=> 1-(5-Phospho-D-ribosyl)-5-amino-4-imidazolecarboxylate (R07405, EC 5.4.99.18). Catalysed by 5-(carboxyamino)imidazole ribonucleotide mutase: purE (JTY93_26945).
Step 8: 1-(5-Phospho-D-ribosyl)-5-amino-4-imidazolecarboxylate <=> 1-(5'-Phosphoribosyl)-5-amino-4-(N-succinocarboxamide)-imidazole. ATP + 1-(5-Phospho-D-ribosyl)-5-amino-4-imidazolecarboxylate + L-Aspartate <=> ADP + Orthophosphate + 1-(5'-Phosphoribosyl)-5-amino-4-(N-succinocarboxamide)-imidazole (R04591, EC 6.3.2.6). Catalysed by phosphoribosylaminoimidazole-succinocarboxamide synthase: purC (JTY93_06620).
Step 9: 1-(5'-Phosphoribosyl)-5-amino-4-(N-succinocarboxamide)-imidazole <=> 1-(5'-Phosphoribosyl)-5-amino-4-imidazolecarboxamide. 1-(5'-Phosphoribosyl)-5-amino-4-(N-succinocarboxamide)-imidazole <=> Fumarate + 1-(5'-Phosphoribosyl)-5-amino-4-imidazolecarboxamide (R04559, EC 4.3.2.2). Catalysed by adenylosuccinate lyase: purB (JTY93_15795).
Step 10: 1-(5'-Phosphoribosyl)-5-amino-4-imidazolecarboxamide <=> 1-(5'-Phosphoribosyl)-5-formamido-4-imidazolecarboxamide. 10-Formyltetrahydrofolate + 1-(5'-Phosphoribosyl)-5-amino-4-imidazolecarboxamide <=> Tetrahydrofolate + 1-(5'-Phosphoribosyl)-5-formamido-4-imidazolecarboxamide (R04560, EC 2.1.2.3). Catalysed by phosphoribosylaminoimidazolecarboxamide formyltransferase / IMP cyclohydrolase: purH (JTY93_02860).
Step 11: 1-(5'-Phosphoribosyl)-5-formamido-4-imidazolecarboxamide <=> IMP. IMP + H2O <=> 1-(5'-Phosphoribosyl)-5-formamido-4-imidazolecarboxamide (R01127, EC 3.5.4.10). Catalysed by phosphoribosylaminoimidazolecarboxamide formyltransferase / IMP cyclohydrolase: purH.

Heme biosynthesis, plants and bacteria, glutamate => heme (module M00121, complete in this genome)
Step 1: L-Glutamate <=> L-Glutamyl-tRNA(Glu). tRNA(Glu) + L-Glutamate + ATP <=> L-Glutamyl-tRNA(Glu) + Diphosphate + AMP (R05578, EC 6.1.1.17). Catalysed by glutamyl-tRNA synthetase: JTY93_17640.
Step 2: L-Glutamyl-tRNA(Glu) <=> (S)-4-Amino-5-oxopentanoate. Reaction R04109.
Step 3: (S)-4-Amino-5-oxopentanoate <=> 5-Aminolevulinate. 5-Aminolevulinate <=> (S)-4-Amino-5-oxopentanoate (R02272, EC 5.4.3.8). Catalysed by glutamate-1-semialdehyde 2,1-aminomutase: hemL (JTY93_23135).
Step 4: 5-Aminolevulinate <=> Porphobilinogen. 2 5-Aminolevulinate <=> Porphobilinogen + 2 H2O (R00036, EC 4.2.1.24). Catalysed by porphobilinogen synthase: hemB (JTY93_16650), hemB (JTY93_26310).
Step 5: Porphobilinogen <=> Hydroxymethylbilane. 4 Porphobilinogen + H2O <=> Hydroxymethylbilane + 4 Ammonia (R00084, EC 2.5.1.61). Catalysed by hydroxymethylbilane synthase: hemC (JTY93_26405).
Step 6: Hydroxymethylbilane <=> Uroporphyrinogen III. Hydroxymethylbilane <=> Uroporphyrinogen III + H2O (R03165, EC 4.2.1.75). Catalysed by uroporphyrinogen-III synthase: JTY93_26400.
Step 7: Uroporphyrinogen III <=> Coproporphyrinogen III. Uroporphyrinogen III <=> Coproporphyrinogen III + 4 CO2 (R03197, EC 4.1.1.37). Catalysed by uroporphyrinogen decarboxylase: hemE (JTY93_01905).
Step 8: Coproporphyrinogen III <=> Protoporphyrinogen IX. Coproporphyrinogen III + Oxygen <=> Protoporphyrinogen IX + 2 CO2 + 2 H2O (R03220, EC 1.3.3.3). Catalysed by coproporphyrinogen III oxidase: hemF (JTY93_00120). Alternatively: Coproporphyrinogen III + 2 S-Adenosyl-L-methionine <=> Protoporphyrinogen IX + 2 CO2 + 2 L-Methionine + 2 5'-Deoxyadenosine (R06895, EC 1.3.98.3). Catalysed by oxygen-independent coproporphyrinogen III oxidase: hemN (JTY93_10580), hemN (JTY93_18300).
Step 9: Protoporphyrinogen IX <=> Protoporphyrin. Protoporphyrinogen IX + 3 Acceptor <=> Protoporphyrin + 3 Reduced acceptor (R12605, EC 1.3.99.-). Catalysed by protoporphyrinogen IX oxidase: hemJ (JTY93_24195).
Step 10: Protoporphyrin <=> Heme. Protoporphyrin + Fe2+ <=> Heme + 2 H+ (R00310, EC 4.98.1.1). Catalysed by protoporphyrin/coproporphyrin ferrochelatase: hemH (JTY93_04455).

Histidine biosynthesis, PRPP => histidine (module M00026, complete in this genome)
Step 1: 5-Phospho-alpha-D-ribose 1-diphosphate <=> 1-(5-Phospho-D-ribosyl)-ATP. 1-(5-Phospho-D-ribosyl)-ATP + Diphosphate <=> ATP + 5-Phospho-alpha-D-ribose 1-diphosphate (R01071, EC 2.4.2.17). Catalysed by ATP phosphoribosyltransferase regulatory subunit: JTY93_02430.
Step 2: 1-(5-Phospho-D-ribosyl)-ATP <=> Phosphoribosyl-AMP. Reaction R04035.
Step 3: Phosphoribosyl-AMP <=> 5-(5-Phospho-D-ribosylaminoformimino)-1-(5-phosphoribosyl)-imidazole-4-carboxamide. Phosphoribosyl-AMP + H2O <=> 5-(5-Phospho-D-ribosylaminoformimino)-1-(5-phosphoribosyl)-imidazole-4-carboxamide (R04037, EC 3.5.4.19). Catalysed by phosphoribosyl-AMP cyclohydrolase: hisI (JTY93_01745), hisI (JTY93_27250).
Step 4: 5-(5-Phospho-D-ribosylaminoformimino)-1-(5-phosphoribosyl)-imidazole-4-carboxamide <=> N-(5'-Phospho-D-1'-ribulosylformimino)-5-amino-1-(5''-phospho-D-ribosyl)-4-imidazolecarboxamide (R04640, EC 5.3.1.16). Catalysed by phosphoribosylformimino-5-aminoimidazole carboxamide ribotide isomerase: hisA (JTY93_01470).
Step 5: N-(5'-Phospho-D-1'-ribulosylformimino)-5-amino-1-(5''-phospho-D-ribosyl)-4-imidazolecarboxamide <=> D-erythro-1-(Imidazol-4-yl)glycerol 3-phosphate. N-(5'-Phospho-D-1'-ribulosylformimino)-5-amino-1-(5''-phospho-D-ribosyl)-4-imidazolecarboxamide + L-Glutamine <=> D-erythro-1-(Imidazol-4-yl)glycerol 3-phosphate + 1-(5'-Phosphoribosyl)-5-amino-4-imidazolecarboxamide + L-Glutamate (R04558, EC 4.3.2.10). Catalysed by imidazole glycerol-phosphate synthase subunit HisF: hisF (JTY93_01475), hisF (JTY93_09000); imidazole glycerol-phosphate synthase subunit HisH: hisH (JTY93_01460), hisH (JTY93_08995).
Step 6: D-erythro-1-(Imidazol-4-yl)glycerol 3-phosphate <=> 3-(Imidazol-4-yl)-2-oxopropyl phosphate. D-erythro-1-(Imidazol-4-yl)glycerol 3-phosphate <=> 3-(Imidazol-4-yl)-2-oxopropyl phosphate + H2O (R03457, EC 4.2.1.19). Catalysed by imidazoleglycerol-phosphate dehydratase: hisB (JTY93_01455).
Step 7: 3-(Imidazol-4-yl)-2-oxopropyl phosphate <=> L-Histidinol phosphate. L-Histidinol phosphate + 2-Oxoglutarate <=> 3-(Imidazol-4-yl)-2-oxopropyl phosphate + L-Glutamate (R03243, EC 2.6.1.9). Catalysed by histidinol-phosphate aminotransferase: JTY93_08840, hisC (JTY93_10280), JTY93_22035.
Step 8: L-Histidinol phosphate <=> L-Histidinol. Reaction R03013.
Step 9: L-Histidinol <=> L-Histidinal. L-Histidinol + NAD+ <=> L-Histidinal + NADH + H+ (R03012, EC 1.1.1.23). Catalysed by histidinol dehydrogenase: hisD (JTY93_22040).
Step 10: L-Histidinal <=> L-Histidine. L-Histidinal + H2O + NAD+ <=> L-Histidine + NADH + H+ (R01163, EC 1.1.1.23). Catalysed by histidinol dehydrogenase: hisD.

Lysine biosynthesis, succinyl-DAP pathway, aspartate => lysine (module M00016, complete in this genome)
Step 1: L-Aspartate <=> 4-Phospho-L-aspartate. Reaction R00480.
Step 2: 4-Phospho-L-aspartate <=> L-Aspartate 4-semialdehyde. L-Aspartate 4-semialdehyde + Orthophosphate + NADP+ <=> 4-Phospho-L-aspartate + NADPH + H+ (R02291, EC 1.2.1.11). Catalysed by aspartate-semialdehyde dehydrogenase: asd (JTY93_17545).
Step 3: L-Aspartate 4-semialdehyde <=> (2S,4S)-4-Hydroxy-2,3,4,5-tetrahydrodipicolinate. Reaction R10147.
Step 4: (2S,4S)-4-Hydroxy-2,3,4,5-tetrahydrodipicolinate <=> 2,3,4,5-Tetrahydrodipicolinate. 2,3,4,5-Tetrahydrodipicolinate + NAD+ + H2O <=> (2S,4S)-4-Hydroxy-2,3,4,5-tetrahydrodipicolinate + NADH + H+ (R04198, EC 1.17.1.8). Catalysed by 4-hydroxy-tetrahydrodipicolinate reductase: dapB (JTY93_03600). Alternatively: 2,3,4,5-Tetrahydrodipicolinate + NADP+ + H2O <=> (2S,4S)-4-Hydroxy-2,3,4,5-tetrahydrodipicolinate + NADPH + H+ (R04199, EC 1.17.1.8). Catalysed by 4-hydroxy-tetrahydrodipicolinate reductase: dapB.
Step 5: 2,3,4,5-Tetrahydrodipicolinate <=> N-Succinyl-2-L-amino-6-oxoheptanedioate. Succinyl-CoA + 2,3,4,5-Tetrahydrodipicolinate + H2O <=> CoA + N-Succinyl-2-L-amino-6-oxoheptanedioate (R04365, EC 2.3.1.117). Catalysed by 2,3,4,5-tetrahydropyridine-2,6-dicarboxylate N-succinyltransferase: dapD (JTY93_05690).
Step 6: N-Succinyl-2-L-amino-6-oxoheptanedioate <=> N-Succinyl-LL-2,6-diaminoheptanedioate. N-Succinyl-LL-2,6-diaminoheptanedioate + 2-Oxoglutarate <=> N-Succinyl-2-L-amino-6-oxoheptanedioate + L-Glutamate (R04475, EC 2.6.1.17). Catalysed by acetylornithine/N-succinyldiaminopimelate aminotransferase: JTY93_17910, JTY93_24840; N-succinyldiaminopimelate aminotransferase: dapC (JTY93_05710).
Step 7: N-Succinyl-LL-2,6-diaminoheptanedioate <=> LL-2,6-Diaminoheptanedioate. N-Succinyl-LL-2,6-diaminoheptanedioate + H2O <=> Succinate + LL-2,6-Diaminoheptanedioate (R02734, EC 3.5.1.18). Catalysed by succinyl-diaminopimelate desuccinylase: dapE (JTY93_05665).
Step 8: LL-2,6-Diaminoheptanedioate <=> meso-2,6-Diaminoheptanedioate (R02735, EC 5.1.1.7). Catalysed by diaminopimelate epimerase: dapF (JTY93_11230).
Step 9: meso-2,6-Diaminoheptanedioate <=> L-Lysine. meso-2,6-Diaminoheptanedioate <=> L-Lysine + CO2 (R00451, EC 4.1.1.20). Catalysed by diaminopimelate decarboxylase: JTY93_10265.

Benzoate degradation, benzoate => catechol / methylbenzoate => methylcatechol (module M00551, complete in this genome)
Step 1: Benzoate <=> (1R,6S)-1,6-Dihydroxycyclohexa-2,4-diene-1-carboxylate. Benzoate + NADH + H+ + Oxygen <=> (1R,6S)-1,6-Dihydroxycyclohexa-2,4-diene-1-carboxylate + NAD+ (R05621, EC 1.14.12.10). Catalysed by benzoate/toluate 1,2-dioxygenase subunit beta: benB (JTY93_12520); benzoate/toluate 1,2-dioxygenase reductase component: JTY93_12525.
Step 2: (1R,6S)-1,6-Dihydroxycyclohexa-2,4-diene-1-carboxylate <=> Catechol. (1R,6S)-1,6-Dihydroxycyclohexa-2,4-diene-1-carboxylate + NAD+ <=> Catechol + NADH + CO2 + H+ (R00813, EC 1.3.1.25). Catalysed by dihydroxycyclohexadiene carboxylate dehydrogenase: JTY93_12530.
Step 3: New starting compound: Toluate <=> cis-1,2-Dihydroxy-4-methylcyclohexa-3,5-diene-1-carboxylate. Toluate + Oxygen + NADH + H+ <=> cis-1,2-Dihydroxy-4-methylcyclohexa-3,5-diene-1-carboxylate + NAD+ (R05290, EC 1.14.12.-). Catalysed by benzoate/toluate 1,2-dioxygenase subunit beta: benB; benzoate/toluate 1,2-dioxygenase reductase component: JTY93_12525.
Step 4: cis-1,2-Dihydroxy-4-methylcyclohexa-3,5-diene-1-carboxylate <=> 4-Methylcatechol. cis-1,2-Dihydroxy-4-methylcyclohexa-3,5-diene-1-carboxylate + NAD+ <=> 4-Methylcatechol + CO2 + NADH + H+ (R05292, EC 1.3.1.67). Catalysed by dihydroxycyclohexadiene carboxylate dehydrogenase: JTY93_12530.
Step 5: New starting compound: o-Toluate <=> 1,2-Dihydroxy-6-methylcyclohexa-3,5-dienecarboxylate. o-Toluate + Oxygen + NADH + H+ <=> 1,2-Dihydroxy-6-methylcyclohexa-3,5-dienecarboxylate + NAD+ (R05428, EC 1.14.12.-). Catalysed by benzoate/toluate 1,2-dioxygenase subunit beta: benB; benzoate/toluate 1,2-dioxygenase reductase component: JTY93_12525.
Step 6: 1,2-Dihydroxy-6-methylcyclohexa-3,5-dienecarboxylate <=> 2,3-Dihydroxytoluene. 1,2-Dihydroxy-6-methylcyclohexa-3,5-dienecarboxylate + NAD+ <=> 2,3-Dihydroxytoluene + NADH + CO2 + H+ (R05314, EC 1.3.1.68). Catalysed by dihydroxycyclohexadiene carboxylate dehydrogenase: JTY93_12530.
Step 7: New starting compound: m-Methylbenzoate <=> 1,6-Dihydroxy-5-methylcyclohexa-2,4-dienecarboxylate. m-Methylbenzoate + NADH + Oxygen + H+ <=> 1,6-Dihydroxy-5-methylcyclohexa-2,4-dienecarboxylate + NAD+ (R05665, EC 1.14.12.-). Catalysed by benzoate/toluate 1,2-dioxygenase subunit beta: benB; benzoate/toluate 1,2-dioxygenase reductase component: JTY93_12525.
Step 8: 1,6-Dihydroxy-5-methylcyclohexa-2,4-dienecarboxylate <=> 2,3-Dihydroxytoluene. 1,6-Dihydroxy-5-methylcyclohexa-2,4-dienecarboxylate + NAD+ <=> 2,3-Dihydroxytoluene + CO2 + NADH + H+ (R05309, EC 1.3.1.-). Catalysed by dihydroxycyclohexadiene carboxylate dehydrogenase: JTY93_12530.

PreQ1 biosynthesis, GTP => 7-Aminomethyl-7-deazaguanine (module M00988, complete in this genome)
Step 1: GTP <=> Formamidopyrimidine nucleoside triphosphate. GTP + H2O <=> Formamidopyrimidine nucleoside triphosphate (R00428, EC 3.5.4.16). Catalysed by GTP cyclohydrolase IA: folE (JTY93_03495), folE (JTY93_08605).
Step 2: Formamidopyrimidine nucleoside triphosphate <=> 2,5-Diaminopyrimidine nucleoside triphosphate. Formamidopyrimidine nucleoside triphosphate + H2O <=> 2,5-Diaminopyrimidine nucleoside triphosphate + Formate (R05046, EC 3.5.4.16). Catalysed by GTP cyclohydrolase IA: folE.
Step 3: 2,5-Diaminopyrimidine nucleoside triphosphate <=> 2,5-Diamino-6-(5'-triphosphoryl-3',4'-trihydroxy-2'-oxopentyl)-amino-4-oxopyrimidine (R05048, EC 3.5.4.16). Catalysed by GTP cyclohydrolase IA: folE.
Step 4: 2,5-Diamino-6-(5'-triphosphoryl-3',4'-trihydroxy-2'-oxopentyl)-amino-4-oxopyrimidine <=> 7,8-Dihydroneopterin 3'-triphosphate. 7,8-Dihydroneopterin 3'-triphosphate + H2O <=> 2,5-Diamino-6-(5'-triphosphoryl-3',4'-trihydroxy-2'-oxopentyl)-amino-4-oxopyrimidine (R04639, EC 3.5.4.16). Catalysed by GTP cyclohydrolase IA: folE.
Step 5: 7,8-Dihydroneopterin 3'-triphosphate <=> 6-Carboxy-5,6,7,8-tetrahydropterin. 7,8-Dihydroneopterin 3'-triphosphate + H2O <=> 6-Carboxy-5,6,7,8-tetrahydropterin + Acetaldehyde + Triphosphate (R09959, EC 4.1.2.50). Catalysed by 6-pyruvoyltetrahydropterin/6-carboxytetrahydropterin synthase: queD (JTY93_16820).
Step 6: 6-Carboxy-5,6,7,8-tetrahydropterin <=> 7-Carboxy-7-carbaguanine. 6-Carboxy-5,6,7,8-tetrahydropterin <=> 7-Carboxy-7-carbaguanine + Ammonia (R10002, EC 4.3.99.3). Catalysed by 7-carboxy-7-deazaguanine synthase: queE (JTY93_20340).
Step 7: 7-Carboxy-7-carbaguanine <=> 7-Cyano-7-carbaguanine. 2 ATP + Ammonia + 7-Carboxy-7-carbaguanine <=> 2 AMP + 2 Diphosphate + 7-Cyano-7-carbaguanine (R09978, EC 6.3.4.20). Catalysed by 7-cyano-7-deazaguanine synthase: queC (JTY93_20335).
Step 8: 7-Cyano-7-carbaguanine <=> 7-Aminomethyl-7-carbaguanine. 7-Aminomethyl-7-carbaguanine + 2 NADP+ <=> 7-Cyano-7-carbaguanine + 2 NADPH + 2 H+ (R07605, EC 1.7.1.13). Catalysed by 7-cyano-7-deazaguanine reductase: queF (JTY93_18025).

Methylcitrate cycle (module M00982, complete in this genome)
Step 1: Oxaloacetate + Propanoyl-CoA <=> 2-Methylcitrate. 2-Methylcitrate + CoA <=> Propanoyl-CoA + Oxaloacetate + H2O (R00931, EC 2.3.3.5). Catalysed by 2-methylcitrate synthase: prpC (JTY93_18605).
Step 2: 2-Methylcitrate <=> 2-Methyl-trans-aconitate. 2-Methylcitrate <=> 2-Methyl-trans-aconitate + H2O (R11263, EC 4.2.1.117). Catalysed by 2-methylcitrate dehydratase (2-methyl-trans-aconitate forming): acnD (JTY93_18600).
Step 3: 2-Methyl-trans-aconitate <=> (Z)-But-2-ene-1,2,3-tricarboxylate (R11264, EC 5.3.3.-). Catalysed by 2-methylaconitate isomerase: prpF (JTY93_18595).
